One subsystem of 867914.5 (emmamglass/PATHGENN), a genome-scale metabolic model of Staphylococcus aureus LAC: 3 reactions and 4 genes.
The model file names no subsystems; reactions are grouped by the subsystem or pathway that their identifiers have in BiGG, VMH, KEGG or MetaCyc, so a group may be only a fragment of its pathway.
Identifiers like sav:SAV2311 are KEGG genes, often of other species, which seem to stand in for this genome's matching genes.

reaction | equation | compartment | EC | gene rule | PMID
1D-myo-Inositol 1-phosphate phosphohydrolase | Inositol 1-phosphate + H2O → L-Inositol + Phosphate | cytosol | 3.1.3.25 | sav:SAV2311 or sac:SACOL1116 | -
1D-myo-Inositol 4-phosphate phosphohydrolase | Inositol 4-phosphate + H2O → Phosphate + L-Inositol | cytosol | 3.1.3.25 | sav:SAV2311 or sac:SACOL1116 | -
D-Chiro-Inositol:Nad+ Oxidoreductase | (+)-chiro-inositol + NAD ⇌ (2R,3R,4S,5S,6R)-2,3,4,5,6-pentahydroxycyclohexanone + NADH + H+ | cytosol | 1.1.1.18, 1.1.1.369 | pswu:SY83_02090 or muh:HYN43_022425 | -

Subsystem: Inositol phosphate metabolism